A KEGG organism pathway
Organism: Moraxella sp. K02 (Prokaryotes > Bacteria > other Gammaproteobacteria > Moraxella)
Projected from a reference pathway through KEGG orthologs, so not all of it need apply to this organism.
Only part of this genome's gene assignments is listed here.

Reactions
Propenoyl-CoA <=> 3-Hydroxypropionyl-CoA. 3-Hydroxypropionyl-CoA <=> Propenoyl-CoA + H2O (R03045, EC 4.2.1.17). Catalysed by 3-hydroxyacyl-CoA dehydrogenase / enoyl-CoA hydratase / 3-hydroxybutyryl-CoA epimerase / enoyl-CoA isomerase: fadB (MOXK02_16810).
beta-Alanine => Pantothenate. ATP + (R)-Pantoate + beta-Alanine <=> AMP + Diphosphate + Pantothenate (R02473, EC 6.3.2.1). Catalysed by pantoate--beta-alanine ligase: panC (MOXK02_21690).
L-Aspartate => beta-Alanine. L-Aspartate <=> beta-Alanine + CO2 (R00489, EC 4.1.1.11). Catalysed by aspartate 1-decarboxylase: MOXK02_02120.

Name of this pathway: beta-Alanine metabolism - Moraxella sp. K02
KEGG pathway mork00410
Class: Metabolism > Metabolism of other amino acids
